Path2Models BMID000000142092: Inositol phosphate metabolism
Organism: Haloquadratum walsbyi (strain DSM 16854 / JCM 12705 / C23)
4 reactions and 3 genes.
The model assigns no subsystems; reactions are grouped by the KEGG pathway of their KEGG reaction, so a group may be only a fragment of its pathway. Arrows are two-way because the pipeline did not curate directions.

1. D-glyceraldehyde-3-phosphate aldose-ketose-isomerase, EC 5.3.1.1
   glycerone phosphate <=> D-glyceraldehyde 3-phosphate  (intracellular)
   Genes: tpiA
   KEGG R01015

2. 1D-myo-Inositol 3-phosphate phosphohydrolase, EC 3.1.3.25
   H2O + 1D-myo-inositol 3-phosphate(2-) <=> myo-inositol + phosphate  (intracellular)
   Genes: HQRW_RS02640 or HQRW_RS09635
   KEGG R01187

3. 1D-myo-Inositol 4-phosphate phosphohydrolase, EC 3.1.3.25
   H2O + 1D-myo-inositol 4-phosphate(2-) <=> myo-inositol + phosphate  (intracellular)
   Genes: HQRW_RS02640 or HQRW_RS09635
   KEGG R01186

4. 1D-myo-Inositol 1-phosphate phosphohydrolase, EC 3.1.3.25
   H2O + 1D-myo-inositol 1-phosphate(2-) <=> myo-inositol + phosphate  (intracellular)
   Genes: HQRW_RS02640 or HQRW_RS09635
   KEGG R01185

Genes: tpiA, HQRW_RS02640, HQRW_RS09635